R_gnavus (DriesClose/Validation-PaRMMoSaHN): coumarin biosynthesis (via 2-coumarate)
Organism: an organism or community that the file does not name
15 reactions and 6 genes.

1. cellobiose glucohydrolase, EC 3.2.1.21
   H2O + CELB → 2 beta-D-Glucose  (cytosol)
   Genes: BPNJPA_00535 or BPNJPA_02445 or BPNJPA_06055 or BPNJPA_09500 or BPNJPA_10710 or BPNJPA_12350

2. cellobiose glucohydrolase, EC 3.2.1.21
   H2O + CELB → 2 D-Glucose  (cytosol)
   Genes: BPNJPA_00535 or BPNJPA_02445 or BPNJPA_06055 or BPNJPA_09500 or BPNJPA_10710 or BPNJPA_12350

3. beta-glucosidase (methyl-alpha-D-glucoside), EC 3.2.1.21
   H2O + alpha-Methyl-D-glucoside ⇌ D-Glucose + Methanol  (cytosol)
   Genes: BPNJPA_00535 or BPNJPA_02445 or BPNJPA_06055 or BPNJPA_09500 or BPNJPA_10710 or BPNJPA_12350

4. beta-glucosidase, EC 3.2.1.21
   H2O + beta-Methylglucoside ⇌ D-Glucose + Methanol  (cytosol)
   Genes: BPNJPA_00535 or BPNJPA_02445 or BPNJPA_06055 or BPNJPA_09500 or BPNJPA_10710 or BPNJPA_12350

5. beta-D-Glucosyl-2-coumarinate glucohydrolase, EC 3.2.1.21
   H2O + beta-D-Glucosyl-2-coumarinate → D-Glucose + 2-Coumarinate  (cytosol)
   Genes: BPNJPA_00535 or BPNJPA_02445 or BPNJPA_06055 or BPNJPA_09500 or BPNJPA_10710 or BPNJPA_12350

6. D-Glucoside glucohydrolase, EC 3.2.1.21
   H2O + D-Glucoside → D-Glucose + ROH  (cytosol)
   Genes: BPNJPA_00535 or BPNJPA_02445 or BPNJPA_06055 or BPNJPA_09500 or BPNJPA_10710 or BPNJPA_12350

7. Cyanoglycoside glucohydrolase, EC 3.2.1.21
   H2O + Cyanoglycoside → D-Glucose + Cyanohydrin  (cytosol)
   Genes: BPNJPA_00535 or BPNJPA_02445 or BPNJPA_06055 or BPNJPA_09500 or BPNJPA_10710 or BPNJPA_12350

8. cellobiose glucohydrolase, EC 3.2.1.21
   H2O + beta-Cellobiose → 2 beta-D-Glucose  (cytosol)
   Genes: BPNJPA_00535 or BPNJPA_02445 or BPNJPA_06055 or BPNJPA_09500 or BPNJPA_10710 or BPNJPA_12350

9. cellobiose glucohydrolase, EC 3.2.1.21
   H2O + alpha-Cellobiose → 2 ALPHA-D-GLUCOSE  (cytosol)
   Genes: BPNJPA_00535 or BPNJPA_02445 or BPNJPA_06055 or BPNJPA_09500 or BPNJPA_10710 or BPNJPA_12350

10. Cyanoglycoside glucohydrolase, EC 3.2.1.21
   H2O + Cyanoglycoside → beta-D-Glucose + Cyanohydrin  (cytosol)
   Genes: BPNJPA_00535 or BPNJPA_02445 or BPNJPA_06055 or BPNJPA_09500 or BPNJPA_10710 or BPNJPA_12350

11. Cyanoglycoside glucohydrolase, EC 3.2.1.21
   H2O + Cyanoglycoside → Cyanohydrin + ALPHA-D-GLUCOSE  (cytosol)
   Genes: BPNJPA_00535 or BPNJPA_02445 or BPNJPA_06055 or BPNJPA_09500 or BPNJPA_10710 or BPNJPA_12350

12. beta-D-Glucosyl-2-coumarinate glucohydrolase, EC 3.2.1.21
   H2O + beta-D-Glucosyl-2-coumarinate → beta-D-Glucose + 2-Coumarinate  (cytosol)
   Genes: BPNJPA_00535 or BPNJPA_02445 or BPNJPA_06055 or BPNJPA_09500 or BPNJPA_10710 or BPNJPA_12350

13. beta-D-Glucosyl-2-coumarinate glucohydrolase, EC 3.2.1.21
   H2O + beta-D-Glucosyl-2-coumarinate → 2-Coumarinate + ALPHA-D-GLUCOSE  (cytosol)
   Genes: BPNJPA_00535 or BPNJPA_02445 or BPNJPA_06055 or BPNJPA_09500 or BPNJPA_10710 or BPNJPA_12350

14. 1,4-beta-D-Glucan glucohydrolase, EC 3.2.1.21
   H2O + Cellulose → beta-D-Glucose  (cytosol)
   Genes: BPNJPA_00535 or BPNJPA_02445 or BPNJPA_06055 or BPNJPA_09500 or BPNJPA_10710 or BPNJPA_12350

15. Extracellular cellulose degradation, EC 3.2.1.21
   499 H2O + Cellulose-e0 → 500 D-Glucose  (extracellular space)
   Genes: BPNJPA_00535 or BPNJPA_02445 or BPNJPA_06055 or BPNJPA_09500 or BPNJPA_10710 or BPNJPA_12350

Genes: BPNJPA_00535, BPNJPA_02445, BPNJPA_06055, BPNJPA_09500, BPNJPA_10710, BPNJPA_12350